One subsystem of KBase model GCF_000008505.1, a genome-scale metabolic model of [Bacillus thuringiensis] serovar konkukian str. 97-27: 3 reactions and 4 genes.
The model file names no subsystems; reactions are grouped by the subsystem or pathway that their identifiers have in BiGG, VMH, KEGG or MetaCyc, so a group may be only a fragment of its pathway.

reaction | equation | compartment | EC | gene rule | PMID
6-Carboxyhexanoyl-CoA:L-alanine C-carboxyhexanoyltransferase (decarboxylating) | L-Alanine + H+ + Pimeloyl-CoA => CoA + CO2 + 8-Amino-7-oxononanoate | cytosol | 2.3.1.47 | BT9727_3859 | -
S-Adenosyl-L-methionine:8-amino-7-oxononanoate aminotransferase | S-Adenosyl-L-methionine + 8-Amino-7-oxononanoate <=> 7-8-Diaminononanoate + S-Adenosyl-4-methylthio-2-oxobutanoate | cytosol | 2.6.1.62 | BT9727_2077 and BT9727_3861 | -
7,8-Diaminononanoate:carbon-dioxide cyclo-ligase | ATP + CO2 + 7-8-Diaminononanoate => ADP + Phosphate + 3 H+ + Dethiobiotin | cytosol | 6.3.3.3 | BT9727_3860 | -

Genes: BT9727_2077, BT9727_3861, BT9727_3860, BT9727_3859

Subsystem: Biotin metabolism